blankName (saracardoso/Metabolic_Models): genome-scale metabolic model of Homo sapiens
File SMC07_SMC07-N_Memory CD8 Tcells.xml.gz in the GitHub repository saracardoso/Metabolic_Models.

The model has 11894 reactions, 7131 metabolites and 3052 genes. Metabolites by compartment: cytosol 2708, extracellular 1599, mitochondria 817, endoplasmic reticulum 783, peroxisome 422, lysosome 395, Golgi apparatus 286, nucleus 120, inner mitochondria 1.

Subsystems (reactions, genes):
- Transport reactions: 4034, 586
- Exchange/demand reactions: 1497, 0
- Drug metabolism: 572, 55
- Fatty acid oxidation: 455, 65
- Peptide metabolism: 242, 0
- Bile acid biosynthesis: 230, 97
- Formation and hydrolysis of cholesterol esters: 173, 4
- Leukotriene metabolism: 169, 205
- Carnitine shuttle (endoplasmic reticular): 131, 7
- Xenobiotics metabolism: 122, 98
- Sphingolipid metabolism: 120, 134
- Nucleotide metabolism: 118, 159
- Arachidonic acid metabolism: 118, 107
- Carnitine shuttle (mitochondrial): 112, 8
- Phenylalanine, tyrosine and tryptophan biosynthesis: 106, 109
- Purine metabolism: 104, 138
- Glycerophospholipid metabolism: 94, 109
- Inositol phosphate metabolism: 87, 108
- N-glycan metabolism: 84, 69
- Keratan sulfate degradation: 76, 13
- Omega-3 fatty acid metabolism: 75, 53
- Glycerolipid metabolism: 74, 66
- Pyrimidine metabolism: 73, 75
- Steroid metabolism: 73, 92
- Fatty acid activation (cytosolic): 67, 17
- Arginine and proline metabolism: 65, 53
- Glycine, serine and threonine metabolism: 63, 50
- Retinol metabolism: 63, 99
- Fatty acid biosynthesis: 62, 22
- Acyl-CoA hydrolysis: 62, 8
- Estrogen metabolism: 62, 71
- Folate metabolism: 62, 18
- Prostaglandin biosynthesis: 61, 39
- Beta oxidation of even-chain fatty acids (mitochondrial): 59, 13
- Keratan sulfate biosynthesis: 59, 22
- Cholesterol metabolism: 57, 31
- Carnitine shuttle (cytosolic): 56, 3
- Fatty acid activation (endoplasmic reticular): 55, 11
- Tyrosine metabolism: 53, 40
- Miscellaneous: 53, 68
- Valine, leucine, and isoleucine metabolism: 52, 48
- Beta oxidation of even-chain fatty acids (peroxisomal): 50, 9
- Blood group biosynthesis: 49, 16
- Tricarboxylic acid cycle and glyoxylate/dicarboxylate metabolism: 47, 53
- Chondroitin / heparan sulfate biosynthesis: 45, 44
- Vitamin E metabolism: 45, 55
- Chondroitin sulfate degradation: 44, 17
- Glycolysis / Gluconeogenesis: 40, 81
- Cysteine and methionine metabolism: 40, 39
- Glycosphingolipid biosynthesis-lacto and neolacto series: 40, 25
- Omega-6 fatty acid metabolism: 39, 38
- Starch and sucrose metabolism: 38, 31
- Beta oxidation of unsaturated fatty acids (n-9) (peroxisomal): 38, 9
- Beta oxidation of odd-chain fatty acids (mitochondrial): 38, 12
- Alanine, aspartate and glutamate metabolism: 37, 37
- Lysine metabolism: 37, 46
- Protein degradation: 35, 21
- Pyruvate metabolism: 33, 47
- Bile acid recycling: 33, 16
- Amino sugar and nucleotide sugar metabolism: 32, 31
- Fatty acid biosynthesis (unsaturated): 32, 15
- Glycosphingolipid biosynthesis-ganglio series: 32, 24
- Nicotinate and nicotinamide metabolism: 32, 48
- Fatty acid biosynthesis (even-chain): 30, 6
- Eicosanoid metabolism: 30, 32
- Heparan sulfate degradation: 30, 13
- Pentose phosphate pathway: 29, 29
- Fatty acid biosynthesis (odd-chain): 29, 1
- Linoleate metabolism: 29, 61
- Androgen metabolism: 29, 23
- Glycosylphosphatidylinositol (GPI)-anchor biosynthesis: 29, 25
- Vitamin D metabolism: 28, 10
- Cholesterol biosynthesis 1 (Bloch pathway): 27, 21
- Biopterin metabolism: 27, 12
- Pool reactions: 25, 19
- Protein assembly: 24, 13
- Beta oxidation of poly-unsaturated fatty acids (mitochondrial): 22, 11
- Galactose metabolism: 21, 29
- Propanoate metabolism: 21, 45
- Acylglycerides metabolism: 21, 39
- Beta oxidation of phytanic acid (peroxisomal): 21, 24
- Beta oxidation of unsaturated fatty acids (n-9) (mitochondrial): 21, 14
- Glycosphingolipid metabolism: 21, 78
- Isolated: 21, 474
- Aminoacyl-tRNA biosynthesis: 20, 20
- Fatty acid elongation (even-chain): 20, 15
- O-glycan metabolism: 19, 33
- Beta oxidation of di-unsaturated fatty acids (n-6) (peroxisomal): 19, 11
- Beta oxidation of di-unsaturated fatty acids (n-6) (mitochondrial): 19, 16
- Pantothenate and CoA biosynthesis: 19, 15
- Porphyrin metabolism: 18, 18
- Fructose and mannose metabolism: 17, 27
- Glutathione metabolism: 17, 33
- Beta oxidation of unsaturated fatty acids (n-7) (mitochondrial): 17, 14
- Cholesterol biosynthesis 3 (Kandustch-Russell pathway): 16, 9
- Pentose and glucuronate interconversions: 15, 13
- Histidine metabolism: 15, 45
- Tryptophan metabolism: 14, 19
- Biotin metabolism: 14, 4
- Beta-alanine metabolism: 13, 19
- Beta oxidation of branched-chain fatty acids (mitochondrial): 13, 10
- Serotonin and melatonin biosynthesis: 13, 29
- Metabolism of other amino acids: 12, 9
- Fatty acid elongation (odd-chain): 12, 15
- Fatty acid desaturation (even-chain): 12, 6
- Dietary fiber binding: 12, 0
- Glucocorticoid biosynthesis: 11, 8
- Ascorbate and aldarate metabolism: 11, 8
- Vitamin B6 metabolism: 11, 8
- Oxidative phosphorylation: 10, 100
- ROS detoxification: 10, 4
- Terpenoid backbone biosynthesis: 10, 8
- Glycosphingolipid biosynthesis-globo series: 10, 13
- Ubiquinone synthesis: 10, 3
- Artificial reactions: 9, 0
- Protein modification: 8, 205
- Sulfur metabolism: 8, 7
- C5-branched dibasic acid metabolism: 8, 3
- Carnitine shuttle (peroxisomal): 8, 7
- Beta oxidation of unsaturated fatty acids (n-7) (peroxisomal): 8, 9
- Ether lipid metabolism: 8, 40
- Phosphatidylinositol phosphate metabolism: 8, 9
- Butanoate metabolism: 7, 18
- Riboflavin metabolism: 6, 13
- Thiamine metabolism: 6, 3
- Vitamin A metabolism: 6, 7
- Phenylalanine metabolism: 6, 3
- Cholesterol biosynthesis 2: 4, 3
- Heme synthesis: 4, 2
- Vitamin B12 metabolism: 3, 2
- Heme degradation: 3, 3
- CoA synthesis: 3, 1
- Fatty acid desaturation (odd-chain): 2, 2
- Urea cycle: 2, 1
- Hippurate metabolism: 2, 0
- Lipoic acid metabolism: 1, 1
- Beta oxidation of odd-chain fatty acids (peroxisomal): 1, 0
- Vitamin C metabolism: 1, 0
- Vitamin B2 metabolism: 1, 1
- CoA catabolism: 1, 0

Biomass reaction Protein pool for biomass reaction: 0.0721 glycyl-tRNA(gly) + 0.0801 L-alanyl-tRNA(ala) + 0.0512 L-arginyl-tRNA(arg) + 0.0375 L-asparaginyl-tRNA(asn) + 0.0556 L-aspartyl-tRNA(asp) + 0.0183 L-cysteinyl-tRNA(cys) + 0.0428 L-glutaminyl-tRNA(gln) + 0.0783 L-glutamyl-tRNA(glu) + 0.0228 L-histidyl-tRNA(his) + 0.0442 L-isoleucyl-tRNA(ile) + 0.0911 L-leucyl-tRNA(leu) + 0.0719 L-lysyl-tRNA(lys) + 0.0222 L-methionyl-tRNA(met) + 0.0368 L-phenylalanyl-tRNA(phe) + 0.051 L-prolyl-tRNA(pro) + 0.0661 L-seryl-tRNA(ser) + 0.0535 L-threonyl-tRNA(thr) + 0.0098 L-tryptophanyl-tRNA(trp) + 0.0281 L-tyrosyl-tRNA(tyr) + 0.0667 L-valyl-tRNA(val) => 0.0801 tRNA(ala) + 0.0512 tRNA(arg) + 0.0375 tRNA(asn) + 0.0556 tRNA(asp) + 0.0183 tRNA(cys) + 0.0428 tRNA(gln) + 0.0783 tRNA(glu) + 0.0721 tRNA(gly) + 0.0228 tRNA(his) + 0.0442 tRNA(ile) + 0.0911 tRNA(leu) + 0.0719 tRNA(lys) + 0.0222 tRNA(met) + 0.0368 tRNA(phe) + 0.051 tRNA(pro) + 0.0661 tRNA(ser) + 0.0535 tRNA(thr) + 0.0098 tRNA(trp) + 0.0281 tRNA(tyr) + 0.0667 tRNA(val) + protein pool biomass

Biomass reaction Lipid pool for biomass reaction: 0.1155 cholesterol + 0.0115 cholesterol-ester pool + 0.0205 CL pool + 0.5029 PC-LD pool + 0.1905 PE-LD pool + 0.0692 PI pool + 0.019 PS-LD pool + 0.0613 SM pool + 0.0096 PG-CL pool => lipid pool biomass